One subsystem of 166486.0 (lanl/friendlyNets), a genome-scale metabolic model of Roseburia intestinalis: 57 reactions and 42 genes.
The model file names no subsystems; reactions are grouped by the subsystem or pathway that their identifiers have in BiGG, VMH, KEGG or MetaCyc, so a group may be only a fragment of its pathway.

1. XTP pyrophosphohydrolase, EC 3.6.1.-, 3.6.1.19, 3.6.1.66
   XTP + H2O -> XMP + PPi + 2 H+  (cytosol)
   Genes: UQT29879.1

2. Xanthosine-5'-phosphate:L-glutamine amido-ligase (AMP-forming), EC 6.3.5.2
   H2O + ATP + L-Glutamine + XMP -> PPi + AMP + L-Glutamate + 3 H+ + GMP  (cytosol)
   Genes: UQT31186.1 or UQT31186.1

3. Guanosine 5'-monophosphate phosphohydrolase, EC 3.1.3.5
   GMP + H2O -> Guanosine + Phosphate  (cytosol)
   Genes: UQT30509.1 or UQT30518.1 or UQT29015.1

4. guanosine:phosphate alpha-D-ribosyltransferase, EC 2.4.2.1, 2.4.2.15
   Phosphate + Guanosine <-> Guanine + Ribose 1-phosphate  (cytosol)
   Genes: UQT32067.1

5. GMP:diphosphate 5-phospho-alpha-D-ribosyltransferase, EC 2.4.2.22, 2.4.2.7, 2.4.2.8
   PRPP + Guanine -> PPi + H+ + GMP  (cytosol)
   Genes: UQT30010.1

6. ATP:GMP phosphotransferase, EC 2.7.4.8
   ATP + H+ + GMP <-> ADP + GDP  (cytosol)
   Genes: UQT30608.1 or UQT32500.1

7. Deoxyguanosine:orthophosphate ribosyltransferase, EC 2.4.2.1, 2.4.2.4
   Phosphate + Deoxyguanosine <-> Guanine + deoxyribose-1-phosphate  (cytosol)
   Genes: UQT32067.1

8. Guanine aminohydrolase, EC 3.5.4.3
   H2O + H+ + Guanine -> NH3 + XAN  (cytosol)
   Genes: UQT31562.1

9. XMP:pyrophosphate phosphoribosyltransferase, EC 2.4.2.22, 2.4.2.8
   PRPP + XAN -> PPi + H+ + XMP  (cytosol)
   Genes: UQT32436.1

10. Xanthosine 5'-phosphate phosphohydrolase, EC 3.1.3.5
   H2O + XMP -> Xanthosine + Phosphate  (cytosol)
   Genes: UQT30509.1 or UQT30518.1 or UQT29015.1

11. Xanthosine:orthophosphate ribosyltransferase, EC 2.4.2.-, 2.4.2.1
   Phosphate + Xanthosine <-> XAN + Ribose 1-phosphate  (cytosol)
   Genes: UQT32067.1

12. inosine:phosphate alpha-D-ribosyltransferase, EC 2.4.2.1, 2.4.2.15
   Phosphate + Inosine <-> Ribose 1-phosphate + HYXN  (cytosol)
   Genes: UQT32067.1

13. IMP:diphosphate phospho-D-ribosyltransferase, EC 2.4.2.8
   PRPP + HYXN -> PPi + H+ + IMP  (cytosol)
   Genes: UQT30010.1

14. IMP:L-aspartate ligase (GDP-forming), EC 6.3.4.4
   GTP + L-Aspartate + IMP -> Phosphate + GDP + 2 H+ + Adenylosuccinate  (cytosol)
   Genes: UQT32112.1 or UQT29636.1

15. N6-(1,2-dicarboxyethyl)AMP AMP-lyase (fumarate-forming), EC 4.3.2.2
   Adenylosuccinate <-> AMP + Fumarate  (cytosol)
   Genes: UQT31809.1 or UQT31809.1

16. 1-(5'-Phosphoribosyl)-5-amino-4-(N-succinocarboxamide)-imidazole AMP-lyase, EC 4.3.2.2
   SAICAR <-> H+ + Fumarate + AICAR  (cytosol)
   Genes: UQT31809.1

17. 10-Formyltetrahydrofolate:5'-phosphoribosyl-5-amino-4-imidazolecarboxamide formyltransferase, EC 2.1.2.3
   10-Formyltetrahydrofolate + AICAR <-> Tetrahydrofolate + FAICAR  (cytosol)
   Genes: UQT29688.1

18. 10-Formyltetrahydrofolate:5'-phosphoribosylglycinamide formyltransferase, EC 2.1.2.2
   10-Formyltetrahydrofolate + GAR <-> H+ + Tetrahydrofolate + N-Formyl-GAR  (cytosol)
   Genes: UQT31605.1

19. 5'-Phosphoribosylformylglycinamide:L-glutamine amido-ligase (ADP-forming), EC 6.3.5.3
   H2O + ATP + L-Glutamine + N-Formyl-GAR -> ADP + Phosphate + L-Glutamate + H+ + 5'-Phosphoribosylformylglycinamidine  (cytosol)
   Genes: UQT31795.1 and UQT31795.1

20. 2-(Formamido)-N1-(5-phosphoribosyl)acetamidine cyclo-ligase (ADP-forming), EC 6.3.3.1
   5'-Phosphoribosylformylglycinamidine + ATP -> AIR + ADP + Phosphate + H+  (cytosol)
   Genes: UQT31604.1

21. IMP 1,2-hydrolase (decyclizing), EC 2.1.2.3, 3.5.4.10
   H2O + IMP <-> FAICAR  (cytosol)
   Genes: UQT29689.1

22. Inosine 5'-monophosphate phosphohydrolase, EC 3.1.3.5, 3.1.3.99
   H2O + IMP -> Phosphate + Inosine  (cytosol)
   Genes: UQT30509.1 or UQT30518.1 or UQT29015.1

23. IMP:NAD+ oxidoreductase, EC 1.1.1.205
   H2O + NAD + IMP <-> NADH + H+ + XMP  (cytosol)
   Genes: UQT29451.1

24. Deoxyinosine:orthophosphate ribosyltransferase, EC 2.4.2.1, 2.4.2.4
   Deoxyinosine + Phosphate <-> HYXN + deoxyribose-1-phosphate  (cytosol)
   Genes: UQT32067.1

25. Deoxyadenosine:orthophosphate ribosyltransferase, EC 2.4.2.1
   Deoxyadenosine + Phosphate <-> Adenine + deoxyribose-1-phosphate  (cytosol)
   Genes: UQT32067.1

26. Adenine aminohydrolase, EC 3.5.4.2
   H2O + H+ + Adenine -> NH3 + HYXN  (cytosol)
   Genes: UQT31624.1

27. Adenosine:phosphate alpha-D-ribosyltransferase, EC 2.4.2.1
   Phosphate + Adenosine <-> Adenine + Ribose 1-phosphate  (cytosol)
   Genes: UQT32067.1

28. AMP phosphoribohydrolase, EC 3.2.2.4
   ribose-5-phosphate + Adenine -> H2O + AMP  (cytosol)

29. guanosine-3',5'-bis(diphosphate) 3'-diphosphohydrolase, EC 3.1.7.2
   Guanosine 3',5'-bis(diphosphate) + H2O -> PPi + GDP  (cytosol)
   Genes: UQT29750.1

30. Inosine 5'-triphosphate pyrophosphohydrolase, EC 3.6.1.-, 3.6.1.19, 3.6.1.8
   ITP + H2O -> PPi + 2 H+ + IMP  (cytosol)
   Genes: UQT29879.1

31. ATP:AMP phosphotransferase, EC 2.7.4.3
   ATP + AMP + H+ <-> 2 ADP  (cytosol)
   Genes: UQT30109.1

32. 2'-Deoxyguanosine 5'-monophosphate phosphohydrolase, EC 3.1.3.5
   dGMP + H2O -> Deoxyguanosine + Phosphate  (cytosol)
   Genes: UQT30509.1 or UQT30518.1 or UQT29015.1

33. 2'-Deoxyguanosine 5'-triphosphate:oxydized-thioredoxin 2'-oxidoreductase, EC 1.17.4.2
   GTP + trdrd -> H2O + dGTP + trdox  (cytosol)
   Genes: UQT31911.1

34. dGTP:pyruvate 2-O-phosphotransferase, EC 2.7.1.40
   dGTP + Pyruvate <-> dGDP + Phosphoenolpyruvate + H+  (cytosol)
   Genes: UQT31381.1

35. dATP:pyruvate 2-O-phosphotransferase, EC 2.7.1.40
   Pyruvate + dATP <-> Phosphoenolpyruvate + H+ + dADP  (cytosol)
   Genes: UQT31381.1

36. ATP:dAMP phosphotransferase, EC 2.7.4.11, 2.7.4.3
   dAMP + ATP + H+ <-> ADP + dADP  (cytosol)
   Genes: UQT30109.1

37. ATP:(d)GMP phosphotransferase, EC 2.7.4.12, 2.7.4.8
   ATP + H+ + dGMP <-> ADP + dGDP  (cytosol)
   Genes: UQT32500.1

38. 5-phosphoribosylamine:diphosphate phospho-alpha-D-ribosyltransferase (glutamate-amidating), EC 2.4.2.14
   H2O + L-Glutamine + PRPP -> 5-Phosphoribosylamine + PPi + L-Glutamate + H+  (cytosol)
   Genes: UQT31808.1

39. 5-Phospho-D-ribosylamine:glycine ligase (ADP-forming), EC 6.3.4.13
   ATP + Glycine + 5-Phosphoribosylamine -> ADP + Phosphate + H+ + GAR  (cytosol)
   Genes: UQT31606.1

40. Adenosine 5'-monophosphate phosphohydrolase, EC 3.1.3.5
   H2O + AMP -> Adenosine + Phosphate  (cytosol)
   Genes: UQT30509.1 or UQT30518.1

41. P1,P4-bis(5'-adenosyl)-tetraphosphate adenylohydrolase, EC 3.6.1.17, 3.6.1.61
   AppppA + H2O <-> ATP + AMP + H+  (cytosol)
   Genes: UQT32293.1

42. 5-carboxyamino-1-(5-phospho-D-ribosyl)imidazole carboxymutase, EC 5.4.99.18
   5-phosphoribosyl-5-carboxyaminoimidazole <-> 5'-Phosphoribosyl-4-carboxy-5-aminoimidazole  (cytosol)
   Genes: UQT31603.1

43. 1-(5-Phosphoribosyl)-5-amino-4-carboxyimidazole:L-aspartate ligase (ADP-forming), EC 6.3.2.6
   5'-Phosphoribosyl-4-carboxy-5-aminoimidazole + ATP + L-Aspartate -> SAICAR + ADP + Phosphate + H+  (cytosol)
   Genes: UQT31807.1

44. ADPribose ribophosphohydrolase, EC 3.6.1.-, 3.6.1.13, 3.6.1.21
   ADPribose + H2O -> AMP + 2 H+ + ribose-5-phosphate  (cytosol)
   Genes: UQT32186.1

45. ATP:sulfate adenylyltransferase, EC 2.7.7.4
   ATP + Sulfate -> PPi + APS  (cytosol)
   Genes: UQT30002.1 or UQT30001.1

46. GTP:pyruvate 2-O-phosphotransferase, EC 2.7.1.40
   Pyruvate + GTP -> GDP + Phosphoenolpyruvate + H+  (cytosol)
   Genes: UQT31381.1

47. ATP:GTP 3'-diphosphotransferase, EC 2.7.6.5
   ATP + GTP -> Guanosine 5'-triphosphate,3'-diphosphate + AMP + 2 H+  (cytosol)
   Genes: UQT30809.1 or UQT31668.1 or UQT31769.1 or UQT29750.1

48. 2',3'-Cyclic AMP 3'-nucleotidohydrolase, EC 3.1.4.16
   2',3'-Cyclic AMP + H2O -> 3'-AMP + H+  (cytosol)
   Genes: UQT30512.1

49. 2',3'-Cyclic GMP 3'-nucleotidohydrolase, EC 3.1.4.16
   2',3'-Cyclic GMP + H2O -> Gp + H+  (cytosol)
   Genes: UQT30512.1

50. GTP phosphohydrolase (vesicle-releasing), EC 3.6.1.15, 3.6.1.5, 3.6.5.1
   H2O + GTP -> Phosphate + GDP + H+  (cytosol)
   Genes: UQT31945.1

51. 2'-Deoxyadenosine 5'-monophosphate phosphohydrolase, EC 3.1.3.5
   H2O + dAMP -> Phosphate + Deoxyadenosine  (cytosol)
   Genes: UQT30509.1 or UQT30518.1 or UQT29015.1

52. 2'-Deoxyguanosine 5'-diphosphate:oxidized-thioredoxin 2'-oxidoreductase, EC 1.17.4.1
   GDP + trdrd -> H2O + dGDP + trdox  (cytosol)
   Genes: UQT32179.1 or UQT30883.1 or UQT31093.1

53. ATP:carbamate phosphotransferase, EC 2.7.2.2
   ATP + CO2 + NH3 <-> ADP + 2 H+ + Carbamoylphosphate  (cytosol)
   Genes: UQT31380.1

54. 2'-Deoxyinosine-5'-triphosphate pyrophosphohydrolase, EC 3.6.1.-, 3.6.1.19
   dITP + H2O -> dIMP + PPi + 2 H+  (cytosol)
   Genes: UQT29879.1

55. 2'-Deoxyadenosine 5'-triphosphate:oxydized-thioredoxin 2'-oxidoreductase, EC 1.17.4.2
   ATP + trdrd -> H2O + dATP + trdox  (cytosol)
   Genes: UQT31911.1

56. rxn04457
   5-Hydroxy-2-oxo-4-ureido-2,5-dihydro-1H-imidazole-5-carboxylate -> (R)-Allantoin + CO2  (cytosol)

57. ATP:GDP phosphotransferase, EC 2.7.4.6
   ATP + GDP -> ADP + GTP  (cytosol)

Genes: UQT30010.1, UQT32067.1, UQT31809.1, UQT29879.1, UQT29750.1, UQT30109.1, UQT31624.1, UQT30509.1, UQT30518.1, UQT29015.1, UQT31381.1, UQT31186.1, UQT31911.1, UQT31808.1, UQT32112.1, UQT29636.1, UQT32500.1, UQT32293.1, UQT31807.1, UQT32436.1, UQT29689.1, UQT31603.1, UQT32186.1, UQT31606.1, UQT30002.1, UQT30001.1, UQT30809.1, UQT31668.1, UQT31769.1, UQT31604.1, UQT29688.1, UQT30512.1, UQT29451.1, UQT31945.1, UQT31795.1, UQT32179.1, UQT30883.1, UQT31093.1, UQT31380.1, UQT31562.1, UQT31605.1, UQT30608.1

Subsystem: Purine metabolism